One subsystem of AGORA2 Salmonella enterica subsp enterica serovar Typhimurium str STm1, a genome-scale metabolic model of Salmonella enterica subsp enterica serovar Typhimurium str STm1, version 2.01: 20 reactions and 34 genes.

- N-acetylneuraminate -> N-acetyl-D-mannosamine + Pyruvate in the cytosol. N-Acetylneuraminate lyase (EC 4.1.3.3), encoded by (WP_001029667.1 or B571_RS32010) or (WP_001029667.1 or B571_RS32010).
- N-acetyl-D-mannosamine + ATP -> N-acetyl-D-mannosamine 6-phosphate(2-) + ADP + H+ in the cytosol. N-Acetyl-D-Mannosamine Kinase (EC 2.7.1.60), encoded by WP_000208976.1 or B571_RS31995.
- N-acetyl-D-mannosamine 6-phosphate(2-) <-> N-acetyl-D-glucosamine 6-phosphate(2-) in the cytosol. N-acetylmannosamine 6-phosphate epimerase (EC 5.1.3.9), encoded by WP_000054243.1 or B571_RS42125 or WP_000054441.1 or B571_RS32000.
- N-acetyl-D-glucosamine 6-phosphate(2-) <-> N-Acetyl-D-glucosamine 1-phosphate in the cytosol. Phosphoacetylglucosamine Mutase (EC 5.4.2.3), encoded by B571_RS41690 or WP_000816454.1.
- N-Acetyl-D-glucosamine 1-phosphate + H+ + UTP -> Diphosphate + UDP-N-acetyl-alpha-D-glucosamine(2-) in the cytosol. UDP-N-Acetylglucosamine Diphosphorylase (EC 2.7.7.23), encoded by 1218143.3.3944_5_4.peg.
- UDP-N-acetyl-alpha-D-glucosamine(2-) <-> UDP-N-acetyl-D-mannosamine in the cytosol. UDP-N-acetylglucosamine 2-epimerase (EC 5.1.3.14), encoded by B571_RS44640.
- H2O + 2 NAD+ + UDP-N-acetyl-D-mannosamine -> 3 H+ + 2 NADH + UDP-N-acetyl-D-mannosaminouronate in the cytosol. UDP-N-acetyl-D-mannosamine oxidoreductase (EC 1.1.1.336), encoded by B571_RS44645 or WP_000011227.1.
- H2O + UDP-N-acetyl-alpha-D-glucosamine(2-) <-> N-acetyl-D-mannosamine + H+ + UDP in the cytosol. UDP-N-acetyl-D-glucosamine 2-epimerase (Hydrolysis) (EC 3.2.1.183, 5.1.3.14, 5.1.3.7), encoded by B571_RS44640.
- UDP-N-acetyl-alpha-D-glucosamine(2-) <-> UDP-N-acetyl-D-galactosamine(2-) in the cytosol. UDP-N-Acetylglucosamine 4-Epimerase (EC 5.1.3.7), encoded by B571_RS42430 or (B571_RS47675 or B571_RS42430 or WP_001265465.1).
- (R)-3-Hydroxytetradecanoyl-[acyl-carrier protein] + UDP-N-acetyl-alpha-D-glucosamine(2-) <-> acyl carrier protein + UDP-3-O-(3-hydroxytetradecanoyl)-N-acetylglucosamine in the cytosol. UDP-N-acetylglucosamine acyltransferase (EC 2.3.1.129), encoded by WP_000565950.1 or B571_RS43505.
- Phosphoenolpyruvate + UDP-N-acetyl-alpha-D-glucosamine(2-) <-> phosphate + UDP-N-acetyl-3-O-(1-carboxyvinyl)-D-glucosamine in the cytosol. UDP-N-acetylglucosamine 1-carboxyvinyltransferase (EC 2.5.1.7), encoded by WP_000357288.1 or B571_RS31850.
- N-acetyl-D-glucosamine 6-phosphate(2-) + H2O -> Acetate + D-Glucosamine 6-phosphate in the cytosol. N-Acetylglucosamine-6-Phosphate Deacetylase (EC 3.5.1.25), encoded by B571_RS34965 or WP_000271186.1.
- D-Glucosamine 6-phosphate + H2O -> D-Fructose 6-phosphate + Ammonium in the cytosol. Glucosamine-6-Phosphate Deaminase (EC 3.5.99.6), encoded by WP_001237059.1 or B571_RS34960.
- D-Fructose 6-phosphate + L-glutamine -> D-Glucosamine 6-phosphate + L-glutamate in the cytosol. Glutamine-Fructose-6-Phosphate Transaminase (EC 2.6.1.16), encoded by 1218143.3.3943.peg or 1218143.3.4635.peg or 1218143.3.605.peg.
- N,N-diacetylchitobiose + H2O <-> 2 N-acetyl-D-glucosamine in the cytosol. Hexosaminidase (EC 3.2.1.52), encoded by WP_000529340.1.
- N-acetyl-D-glucosamine + ATP -> N-acetyl-D-glucosamine 6-phosphate(2-) + ADP + H+ in the cytosol. N-Acetylglucosamine Kinase (EC 2.7.1.59), no gene assigned.
- CDPglucose -> CDP-4-dehydro-6-deoxy-D-glucose + H2O in the cytosol. CDPglucose 4,6-hydro-lyase (EC 4.2.1.45), encoded by B571_RS47665 or (B571_RS42500 or WP_001115209.1).
- UDP-glucosamine <-> UDP-galactosamine in the cytosol. UDPglucosamine 4-epimerase, encoded by B571_RS47675 or B571_RS42430 or WP_001265465.1.
- ATP + D-Glucosamine -> ADP + D-Glucosamine 6-phosphate + H+ in the cytosol. Hexokinase (D-Glucosamine:ATP) (EC 2.7.1.1, 2.7.1.8), no gene assigned.
- UDP-D-galactose(2-) -> UDP-D-galacto-1,4-furanose in the cytosol. UDPgalactopyranose mutase (EC 5.4.99.9), encoded by WP_001524621.1 or B571_RS34785.

Subsystem: Aminosugar metabolism